One subsystem of Sphingomonas_sp__MAG_01__testmultiplegenomes_RAST_fbamodel_SEED_model (TheMEMOLab/SalmonMicrobialGenomeAtlas_SMGA), a genome-scale metabolic model of Sphingomonas sp.: 7 reactions and 8 genes.
The model file names no subsystems; reactions are grouped by the subsystem or pathway that their identifiers have in BiGG, VMH, KEGG or MetaCyc, so a group may be only a fragment of its pathway.

- 1-deoxy-D-xylulose5-phosphate + 3-Amino-2-oxopropyl phosphate → 2 H2O + Phosphate + H+ + Pyridoxine phosphate in the cytosol_0. pyridoxine 5'-phosphate synthase (EC 2.6.99.2), encoded by Sphingomonas_sp._MAG_01__testmultiplegenomes.RAST.CDS.1683.
- O2 + Pyridoxine phosphate → Pyridoxal phosphate + H2O2 in the cytosol_0. Pyridoxine 5-phosphate:oxygen oxidoreductase (deaminating) (EC 1.4.3.5), encoded by Sphingomonas_sp._MAG_01__testmultiplegenomes.RAST.CDS.1847 or Sphingomonas_sp._MAG_01__testmultiplegenomes.RAST.CDS.1477.
- H2O + O2 + Pyridoxamine phosphate → NH3 + Pyridoxal phosphate + H2O2 in the cytosol_0. Pyridoxamine-5'-phosphate:oxygen oxidoreductase (deaminating) (EC 1.4.3.5), encoded by Sphingomonas_sp._MAG_01__testmultiplegenomes.RAST.CDS.1847 or Sphingomonas_sp._MAG_01__testmultiplegenomes.RAST.CDS.1477.
- NAD + 4-(Phosphonooxy)-threonine ⇌ NADH + H+ + 2-Amino-3-oxo-4-phosphonooxybutyrate in the cytosol_0. NAD-dependent threonine 4-phosphate dehydrogenase (EC 1.1.1.262), encoded by Sphingomonas_sp._MAG_01__testmultiplegenomes.RAST.CDS.1445 or Sphingomonas_sp._MAG_01__testmultiplegenomes.RAST.CDS.3667.
- H2O + 4-(Phosphonooxy)-threonine → Phosphate + 4-Hydroxy-L-threonine in the cytosol_0. O-Phospho-4-hydroxy-L-threonine phospho-lyase (adding water) (EC 4.2.3.1), encoded by Sphingomonas_sp._MAG_01__testmultiplegenomes.RAST.CDS.2654.
- 2-Oxoglutarate + 4-(Phosphonooxy)-threonine ⇌ L-Glutamate + 2-Oxo-3-hydroxy-4-phosphobutanoate in the cytosol_0. O-Phospho-4-hydroxy-L-threonine:2-oxoglutarate aminotransferase (EC 2.6.1.52), encoded by Sphingomonas_sp._MAG_01__testmultiplegenomes.RAST.CDS.318 or Sphingomonas_sp._MAG_01__testmultiplegenomes.RAST.CDS.1973.
- Pyridoxal + ATP → Pyridoxal phosphate + H+ + ADP in the cytosol_0. ATP:pyridoxal 5'-phosphotransferase (EC 2.7.1.35), encoded by unknown gene.

Subsystem: Vitamin B6 metabolism